A KEGG organism pathway
Organism: Microbacterium resistens (Prokaryotes > Bacteria > Actinomycetota > Microbacterium)
Derived from the reference map by orthology, which does not show that the pathway is active here.

[Reaction sequence 1 (genes listed for only part of it)]
(1) Sulfate => Adenylyl sulfate. ATP + Sulfate <=> Diphosphate + Adenylyl sulfate (R00529, EC 2.7.7.4). Catalysed by sulfate adenylyltransferase subunit 1: K8F61_14630; sulfate adenylyltransferase subunit 2: K8F61_14635.
(2) Adenylyl sulfate => 3'-Phosphoadenylyl sulfate. Reaction R00509. No gene is listed for this step.
(3) 3'-Phosphoadenylyl sulfate => Sulfite. Thioredoxin + 3'-Phosphoadenylyl sulfate <=> Thioredoxin disulfide + Sulfite + Adenosine 3',5'-bisphosphate (R02021, EC 1.8.4.8). Catalysed by phosphoadenosine phosphosulfate reductase: K8F61_14640.
(4) Sulfite => Hydrogen sulfide. Hydrogen sulfide + 6 Oxidized ferredoxin + 3 H2O <=> Sulfite + 6 Reduced ferredoxin + 6 H+ (R00859, EC 1.8.7.1). Catalysed by sulfite reductase (ferredoxin): K8F61_14645.

[Further reactions]
- Hydrogen sulfide => L-Cysteine. O-Acetyl-L-serine + Hydrogen sulfide <=> L-Cysteine + Acetate (R00897, EC 2.5.1.47). Catalysed by cysteine synthase: cysK (K8F61_07365).

The pathway described above: Sulfur cycle - Microbacterium resistens
KEGG pathway mrn01320
Class: Pathway map

[Modules complete in this genome]
- Cysteine biosynthesis, serine => cysteine (M00021)
